Glyoxylate and dicarboxylate metabolism in Legionella pneumophila subsp. pneumophila str. Philadelphia 1
Subsystem of KBase model GCF_000008485.1, a genome-scale metabolic model of Legionella pneumophila subsp. pneumophila str. Philadelphia 1. It holds 7 reactions and 11 genes.
The model file names no subsystems; reactions are grouped by the subsystem or pathway that their identifiers have in BiGG, VMH, KEGG or MetaCyc, so a group may be only a fragment of its pathway.

reaction | equation | compartment | EC | gene rule | PMID
rxn01453_c0: (R)-3-Hydroxybutanoyl-CoA:NADP+ oxidoreductase | NADP + (R)-3-Hydroxybutanoyl-CoA ⇌ NADPH + H+ + Acetoacetyl-CoA | cytosol | 1.1.1.36 | lpg0561 and lpg1059 and lpg0560 | -
rxn00006_c0: hydrogen-peroxide:hydrogen-peroxide oxidoreductase | 2 H2O2 → 2 H2O + O2 | cytosol | 1.11.1.21, 1.11.1.6 | lpg0194 and lpg2389 | -
rxn00328_c0: 4-hydroxy-2-oxoglutarate glyoxylate-lyase (pyruvate-forming) | 4-Hydroxy-2-oxoglutarate ⇌ Pyruvate + Glyoxalate | cytosol | 4.1.3.16, 4.1.3.42 | lpg0420 | -
rxn05734_c0: aldehyde dehydrogenase (glyoxylate, NAD) | H2O + NAD + Glyoxalate ⇌ NADH + 2 H+ + Oxalate | cytosol | - | lpg0238 and lpg1381 and lpg2251 | -
rxn12822_c0: L-Glutamate:ferredoxin oxidoreductase (transaminating) | 2 L-Glutamate + 2 Oxidizedferredoxin ⇌ 2-Oxoglutarate + L-Glutamine + 2 H+ + 2 Reducedferredoxin | cytosol | 1.4.7.1 | lpg0074 | -
rxn00371_c0: Formate:NAD+ oxidoreductase | NAD + Formate → NADH + CO2 | cytosol | 1.17.1.9, 1.2.1.2 | lpg0283 | -
rxn01014_c0: hydroxypyruvate carboxy-lyase (glycolaldehyde-forming) | CO2 + Glycolaldehyde → H+ + Hydroxypyruvate | cytosol | 4.1.1.40 | - | -